Cell wall biosynthesis in Salmonella enterica subsp enterica serovar Enteritidis str CDC 2010K 1795
Subsystem of AGORA2 Salmonella enterica subsp enterica serovar Enteritidis str CDC 2010K 1795, a genome-scale metabolic model of Salmonella enterica subsp enterica serovar Enteritidis str CDC 2010K 1795, version 2.01. It holds 35 reactions and 23 genes.

1. Ethanolamine ammonia-lyase (ETHAAL), EC 4.3.1.7
   Ethanolamine => Acetaldehyde + Ammonium  (cytosol)
   Genes: SEEE1795_RS24610 or SEEE1795_RS24615
   Rhea 15316; KEGG R00749; MetaNetX MNXR97968

2. glucosamine-1-phosphate N-acetyltransferase (G1PACT), EC 2.3.1.157
   Acetyl-CoA + D-Glucosamine 1-phosphate => N-Acetyl-D-glucosamine 1-phosphate + CoA + H+  (cytosol)
   Genes: 886720.3.202_5_4.peg
   MetaNetX MNXR2417

3. glutamine synthetase (uaaAgld) (GLNSP1), EC 6.3.1.2
   ATP + Ammonium + Undecaprenyl-diphospho-N-acetylmuramoyl-(N-acetylglucosamine)-L-alanyl-D-glutamyl-L-lysyl-D-alanyl-D-alanine => ADP + H+ + phosphate + Undecaprenyl-diphospho-N-acetylmuramoyl-(N-acetylglucosamine)-L-alanyl-D-glutaminyl-L-lysyl-D-alanyl-D-alanine  (cytosol)
   Genes: SEEE1795_RS43020
   MetaNetX MNXR83019

4. Hexadecanoyl(palmitoyl)-glycerol-3-phosphate O-acyltransferase (HDG3PACT)
   Glycerol 3-phosphate + fa6coa,Iso-C16:0 CoA Isohexadecanoyl-CoA <=> 1-hexadecanoyl-sn-glycerol 3-phosphate + CoA  (cytosol)
   Genes: SEEE1795_RS37730 or (SEEE1795_RS35680 and SEEE1795_RS28625)
   MetaNetX MNXR80496

5. phosphoglucosamine mutase (PGAMT), EC 5.4.2.10
   D-Glucosamine 1-phosphate <=> D-Glucosamine 6-phosphate  (cytosol)
   Genes: 886720.3.2567_3.peg
   MetaNetX MNXR4183

6. Stearoyl-glycerol-3-phosphate O-acyltransferase (SGAT)
   Glycerol 3-phosphate + Stearoyl-CoA (n-C18:0CoA) => 1-octadecanoyl-sn-glycerol 3-phosphate + CoA  (cytosol)
   Genes: SEEE1795_RS37730 or (SEEE1795_RS28625 and SEEE1795_RS35680)
   MetaNetX MNXR92341

7. Tetradecanoyl-CoA(myristoyl)-glycerol-3-phosphate O-acyltransferase (TDG3PACT)
   Glycerol 3-phosphate + Tetradecanoyl-CoA (n-C14:0CoA) <=> 1-tetradecanoyl-sn-glycerol 3-phosphate + CoA  (cytosol)
   Genes: SEEE1795_RS37730 or (SEEE1795_RS35680 and SEEE1795_RS28625)
   MetaNetX MNXR28660

8. dTDP-4-amino-4,6-dideoxy-D-glucose transaminase (TDPAGTA), EC 2.6.1.59
   dTDP-4-dehydro-6-deoxy-alpha-D-glucose(2-) + L-glutamate => 2-Oxoglutarate + dTDP-4-amino-4,6-dideoxy-D-galactose  (cytosol)
   Genes: SEEE1795_RS36735
   MetaNetX MNXR76035

9. dTDP-4-amino-4,6-dideoxy-D-glucose acetyltransferase (TDPADGAT), EC 2.3.1.210
   Acetyl-CoA + dTDP-4-amino-4,6-dideoxy-D-galactose => CoA + dTDP-4-acetamido-4,6-dideoxy-D-galactose + H+  (cytosol)
   Genes: SEEE1795_RS36730
   MetaNetX MNXR94268

10. DTDP-4-Dehydrorhamnose 3, 5-Epimerase (TDPDRE), EC 5.1.3.13
   dTDP-4-dehydro-6-deoxy-alpha-D-glucose(2-) => dTDP-4-dehydro-6-deoxy-L-mannose(2-)  (cytosol)
   Genes: SEEE1795_RS32545
   MetaNetX MNXR74752

11. myristoyl-lipoteichoic acid synthesis (n=24), linked, N-acetylglucosamine substituted (TECA5S140), EC 2.7.8.-
   Myristoyllipoteichoic acid (n=24), linked, unsubstituted + 24 UDP-N-acetyl-alpha-D-glucosamine(2-) <=> 24 H+ + Myristoyllipoteichoic acid (n=24), linked, N-acetyl-D-glucosamine + 24 UDP  (cytosol)
   Genes: SEEE1795_RS36700
   MetaNetX MNXR67455

12. palmitoyl-lipoteichoic acid synthesis (n=24), linked, N-acetylglucosamine substituted (TECA5S160), EC 2.7.8.-
   Palmitoyllipoteichoic acid (n=24), linked, unsubstituted + 24 UDP-N-acetyl-alpha-D-glucosamine(2-) <=> 24 H+ + Palmitoyllipoteichoic acid (n=24), linked, N-acetyl-D-glucosamine + 24 UDP  (cytosol)
   Genes: SEEE1795_RS36700
   MetaNetX MNXR67454

13. stearoyl-lipoteichoic acid synthesis (n=24), linked, N-acetylglucosamine substituted (TECA5S180), EC 2.7.8.-
   Stearoyllipoteichoic acid (n=24), linked, unsubstituted + 24 UDP-N-acetyl-alpha-D-glucosamine(2-) <=> 24 H+ + Stearoyllipoteichoic acid (n=24), linked, N-acetyl-D-glucosamine + 24 UDP  (cytosol)
   Genes: SEEE1795_RS36700
   MetaNetX MNXR67456

14. anteisopentadecanoyl-lipoteichoic acid synthesis (n=24), linked, N-acetylglucosamine substituted (TECA5SAI15), EC 2.7.8.-
   Anteisopentadecanoyllipoteichoic acid (n=24), linked, unsubstituted + 24 UDP-N-acetyl-alpha-D-glucosamine(2-) <=> Anteisopentadecanoyllipoteichoic acid (n=24), linked, N-acetyl-D-glucosamine + 24 H+ + 24 UDP  (cytosol)
   Genes: SEEE1795_RS36700
   MetaNetX MNXR67461

15. anteisoheptadecanoyl-lipoteichoic acid synthesis (n=24), linked, N-acetylglucosamine substituted (TECA5SAI17), EC 2.7.8.-
   Anteisoheptadecanoyllipoteichoic acid (n=24), linked, unsubstituted + 24 UDP-N-acetyl-alpha-D-glucosamine(2-) <=> Anteisoheptadecanoyllipoteichoic acid (n=24), linked, N-acetyl-D-glucosamine + 24 H+ + 24 UDP  (cytosol)
   Genes: SEEE1795_RS36700
   MetaNetX MNXR67458

16. isotetradecanoyl-lipoteichoic acid synthesis (n=24), linked, N-acetylglucosamine substituted (TECA5SI14), EC 2.7.8.-
   Isotetradecanoyllipoteichoic acid (n=24), linked, unsubstituted + 24 UDP-N-acetyl-alpha-D-glucosamine(2-) <=> 24 H+ + Isotetradecanoyllipoteichoic acid (n=24), linked, N-acetyl-D-glucosamine + 24 UDP  (cytosol)
   Genes: SEEE1795_RS36700
   MetaNetX MNXR67459

17. isopentadecanoyl-lipoteichoic acid synthesis (n=24), linked, N-acetylglucosamine substituted (TECA5SI15), EC 2.7.8.-
   Isopentadecanoyllipoteichoic acid (n=24), linked, unsubstituted + 24 UDP-N-acetyl-alpha-D-glucosamine(2-) <=> 24 H+ + Isopentadecanoyllipoteichoic acid (n=24), linked, N-acetyl-D-glucosamine + 24 UDP  (cytosol)
   Genes: SEEE1795_RS36700
   MetaNetX MNXR67460

18. isohexadecanoyl-lipoteichoic acid synthesis (n=24), linked, N-acetylglucosamine substituted (TECA5SI16), EC 2.7.8.-
   Isohexadecanoyllipoteichoic acid (n=24), linked, unsubstituted + 24 UDP-N-acetyl-alpha-D-glucosamine(2-) <=> 24 H+ + Isohexadecanoyllipoteichoic acid (n=24), linked, N-acetyl-D-glucosamine + 24 UDP  (cytosol)
   Genes: SEEE1795_RS36700
   MetaNetX MNXR67462

19. isoheptadecanoyl-lipoteichoic acid synthesis (n=24), linked, N-acetylglucosamine substituted (TECA5SI17), EC 2.7.8.-
   Isoheptadecanoyllipoteichoic acid (n=24), linked, unsubstituted + 24 UDP-N-acetyl-alpha-D-glucosamine(2-) <=> 24 H+ + Isoheptadecanoyllipoteichoic acid (n=24), linked, N-acetyl-D-glucosamine + 24 UDP  (cytosol)
   Genes: SEEE1795_RS36700
   MetaNetX MNXR67457

20. UDP-N-acetylenolpyruvoylglucosamine reductase (UAPGR), EC 1.1.1.158
   H+ + NADPH + UDP-N-acetyl-3-O-(1-carboxyvinyl)-D-glucosamine => NADP+ + UDP-N-acetylmuramate  (cytosol)
   Genes: SEEE1795_RS32735
   MetaNetX MNXR55988

21. UDP-N-acetylmuramoyl-L-alanine synthetase (UAMAS), EC 6.3.2.8
   L-alanine + ATP + UDP-N-acetylmuramate => ADP + H+ + phosphate + UDP-N-acetylmuramoyl-L-alanine  (cytosol)
   Genes: SEEE1795_RS27960
   MetaNetX MNXR55986

22. UDP-N-acetylmuramoyl-L-alanyl-D-glutamate synthetase (UAMAGS), EC 6.3.2.9
   ATP + D-Glutamate + UDP-N-acetylmuramoyl-L-alanine => ADP + H+ + phosphate + UDP-N-acetylmuramoyl-L-alanyl-D-glutamate  (cytosol)
   Genes: SEEE1795_RS27975
   MetaNetX MNXR5205

23. UDP-N-acetylmuramoyl-L-alanyl-D-glutamyl-meso-2,6-diaminopimelate synthetase (UAAGDS), EC 6.3.2.13
   meso-2,6-Diaminoheptanedioate + ATP + UDP-N-acetylmuramoyl-L-alanyl-D-glutamate => ADP + H+ + phosphate + UDP-N-acetylmuramoyl-L-alanyl-D-gamma-glutamyl-meso-2,6-diaminopimelate  (cytosol)
   Genes: SEEE1795_RS27990
   MetaNetX MNXR5186

24. UDP-N-acetylmuramoyl-L-alanyl-D-glutamyl-meso-2,6-diaminopimeloyl-D-alanyl-D-alanine synthetase (UGMDDS), EC 6.3.2.15
   D-Alanyl-D-alanine + ATP + UDP-N-acetylmuramoyl-L-alanyl-D-gamma-glutamyl-meso-2,6-diaminopimelate => ADP + H+ + phosphate + UDP-N-acetylmuramoyl-L-alanyl-D-glutamyl-meso-2,6-diaminopimeloyl-D-alanyl-D-alanine  (cytosol)
   MetaNetX MNXR5251

25. phospho-N-acetylmuramoyl-pentapeptide-transferase (meso-2,6-diaminopimelate) (PAPPT3), EC 2.7.8.13
   Undecaprenyl phosphate + UDP-N-acetylmuramoyl-L-alanyl-D-glutamyl-meso-2,6-diaminopimeloyl-D-alanyl-D-alanine => Undecaprenyl-diphospho-N-acetylmuramoyl-L-alanyl-D-glutamyl-meso-2,6-diaminopimeloyl-D-alanyl-D-alanine + UMP  (cytosol)
   Genes: SEEE1795_RS27980
   MetaNetX MNXR4101

26. UDP-N-acetylglucosamine-N-acetylmuramyl-(pentapeptide)pyrophosphoryl-undecaprenol N-acetylglucosamine transferase (UAGPT3), EC 2.4.1.227
   UDP-N-acetyl-alpha-D-glucosamine(2-) + Undecaprenyl-diphospho-N-acetylmuramoyl-L-alanyl-D-glutamyl-meso-2,6-diaminopimeloyl-D-alanyl-D-alanine => H+ + Undecaprenyl-diphospho-N-acetylmuramoyl-(N-acetylglucosamine)-L-ala-D-glu-meso-2,6-diaminopimeloyl-D-ala-D-ala + UDP  (cytosol)
   Genes: SEEE1795_RS27965
   MetaNetX MNXR55985

27. glutamine synthetase (uaagmda) (GLNSP3), EC 6.3.1.2
   ATP + Ammonium + Undecaprenyl-diphospho-N-acetylmuramoyl-(N-acetylglucosamine)-L-ala-D-glu-meso-2,6-diaminopimeloyl-D-ala-D-ala => ADP + H+ + phosphate + Undecaprenyl-diphospho-N-acetylmuramoyl-(N-acetylglucosamine)-L-alanyl-D-glutaminyl-meso-2,6-diaminopimeloyl-D-alanyl-D-alanine  (cytosol)
   Genes: SEEE1795_RS43020
   MetaNetX MNXR83021

28. Peptidoglycan subunit synthesis (PEPGLY)
   Peptidoglycan polymer (n-1 subunits) + H+ + Undecaprenyl-diphospho-N-acetylmuramoyl-(N-acetylglucosamine)-L-ala-D-glu-meso-2,6-diaminopimeloyl-D-ala-D-ala => Peptidoglycan polymer (n subunits) + CO2 + Undecaprenyl diphosphate  (cytosol)
   Genes: SEEE1795_RS27640 or SEEE1795_RS25830
   MetaNetX MNXR67415

29. undecaprenyl-diphosphatase (UDCPDP), EC 3.6.1.27
   H2O + Undecaprenyl diphosphate => H+ + phosphate + Undecaprenyl phosphate  (cytosol)
   Genes: SEEE1795_RS35670
   MetaNetX MNXR55989

30. UDP-N-acetylglucosamine:undecaprenylphosphate N-acetylglucosamine -1-phosphate transferase (ACGAMT), EC 2.7.8.33
   UDP-N-acetyl-alpha-D-glucosamine(2-) + Undecaprenyl phosphate => UMP + Undecaprenyl diphospho N-acetyl-glucosamine  (cytosol)
   Genes: SEEE1795_RS36700
   MetaNetX MNXR81467

31. phospho-N-acetylmuramoyl-pentapeptide-transferase (gamma-glutamate) (PAPPT2), EC 2.7.8.13
   UDP-N-acetylmuramoyl-L-alanyl-gamma-D-glutamyl-L-lysyl-D-alanyl-D-alanine + Undecaprenyl phosphate => Undecaprenyl-diphospho-N-acetylmuramoyl-L-alanyl-gamma-D-glutamyl-L-lysyl-D-alanyl-D-alanine + UMP  (cytosol)
   Genes: SEEE1795_RS27980
   MetaNetX MNXR55822

32. UDP-N-acetylglucosamine-N-acetylmuramyl-(pentapeptide)pyrophosphoryl-undecaprenol N-acetylglucosamine transferase (UAGPT2), EC 2.4.1.227
   Undecaprenyl-diphospho-N-acetylmuramoyl-L-alanyl-gamma-D-glutamyl-L-lysyl-D-alanyl-D-alanine + UDP-N-acetyl-alpha-D-glucosamine(2-) => H+ + Undecaprenyl-diphospho-N-acetylmuramoyl-(N-acetylglucosamine)-L-alanyl-gamma-D-glutamyl-L-lysyl-D-alanyl-D-alanine + UDP  (cytosol)
   Genes: SEEE1795_RS27965
   MetaNetX MNXR55984

33. glutamine synthetase (uaaGgla) (GLNSP2), EC 6.3.1.2
   ATP + Ammonium + Undecaprenyl-diphospho-N-acetylmuramoyl-(N-acetylglucosamine)-L-alanyl-gamma-D-glutamyl-L-lysyl-D-alanyl-D-alanine => ADP + H+ + phosphate + Undecaprenyl-diphospho-N-acetylmuramoyl-(N-acetylglucosamine)-L-alanyl-D-isoglutaminyl-L-lysyl-D-alanyl-D-alanine  (cytosol)
   Genes: SEEE1795_RS43020
   MetaNetX MNXR83020

34. Undecaprenyl diphosphate synthase (UDCPDPS), EC 2.5.1.31
   Farnesyl diphosphate + 8 Isopentenyl diphosphate => 8 Diphosphate + Undecaprenyl diphosphate  (cytosol)
   Genes: SEEE1795_RS27480
   MetaNetX MNXR55990

35. URFGTT, EC 2.1.1.-
   2-Octaprenyl-6-methoxy-1,4-benzoquinone + S-Adenosyl-L-methionine => 2-Octaprenyl-3-methyl-6-methoxy-1,4-benzoquinone + S-Adenosyl-L-homocysteine + H+  (cytosol)
   Genes: 886720.3.2737_13.peg
   MetaNetX MNXR56039